AGORA2 Bacteroides sp D1: Lipopolysaccharide biosynthesis
Organism: Bacteroides sp D1
30 reactions and 12 genes.

1. 3-deoxy-D-manno-octulosonic-acid 8-phosphate synthease, reversible, EC 2.5.1.55
   D-Arabinose 5-phosphate + H2O + Phosphoenolpyruvate <-> 3-Deoxy-D-manno-octulosonate 8-phosphate + phosphate  (cytosol)
   Genes: 556258.5.peg.1793

2. 3-deoxy-manno-octulosonate-8-phosphatase, EC 3.1.3.45
   H2O + 3-Deoxy-D-manno-octulosonate 8-phosphate -> 3-Deoxy-D-manno-2-octulosonate + phosphate  (cytosol)
   Genes: 556258.5.peg.3564

3. 3-deoxy-manno-octulosonate cytidylyltransferase, EC 2.7.7.38
   CTP + 3-Deoxy-D-manno-2-octulosonate -> CMP-3-deoxy-D-manno-octulosonate + Diphosphate  (cytosol)
   Genes: 556258.5.peg.2889

4. 3-deoxy-D-manno-octulosonic acid transferase, EC 2.4.99.13
   CMP-3-deoxy-D-manno-octulosonate + KDO-lipid IV(A) <-> CMP + H+ + KDO(2)-lipid IV(A)  (cytosol)
   Genes: 556258.5.peg.742

5. Endotoxin Synthesis (lauroyl transferase), EC 2.3.1.-
   Dodecanoyl-ACP (n-C12:0ACP) + KDO(2)-lipid IV(A) -> acyl carrier protein + KDO(2)-lipid IV(A) with laurate  (cytosol)
   Genes: 556258.5.peg.2612

6. Endotoxin Synthesis (myristoyl transferase), EC 2.3.1.-
   KDO(2)-lipid IV(A) with laurate + Myristoyl-ACP (n-C14:0ACP) -> acyl carrier protein + KDO(2)-lipid (A)  (cytosol)

7. heptosyltransferase I (LPS core synthesis), EC 2.4.1.-
   ADP-L-glycero-D-manno-heptose + KDO(2)-lipid (A) -> ADP + H+ + heptosyl-kdo2-lipidA  (cytosol)

8. heptosyltransferase II (LPS core synthesis), EC 2.4.1.-
   ADP-L-glycero-D-manno-heptose + heptosyl-kdo2-lipidA -> ADP + H+ + heptosyl-heptosyl-kdo2-lipidA  (cytosol)

9. LPS heptose kinase I (LPS core synthesis), EC 2.7.1.166
   ATP + heptosyl-heptosyl-kdo2-lipidA -> ADP + H+ + phospho-heptosyl-heptosyl-kdo2-lipidA  (cytosol)

10. heptosyltransferase III (LPS core synthesis), EC 2.4.1.-
   ADP-L-glycero-D-manno-heptose + phospho-heptosyl-heptosyl-kdo2-lipidA -> ADP + H+ + heptosyl-phospho-heptosyl-heptosyl-kdo2-lipidA  (cytosol)

11. LPS heptose kinase II (LPS core synthesis), EC 2.7.1.167
   ATP + heptosyl-phospho-heptosyl-heptosyl-kdo2-lipidA -> ADP + H+ + phospho-heptosyl-phospho-heptosyl-heptosyl-kdo2-lipidA  (cytosol)

12. 3-deoxy-D-manno-octulosonic acid transferase III (LPS core biosynthesis), EC 2.4.99.12
   CMP-3-deoxy-D-manno-octulosonate + phospho-heptosyl-phospho-heptosyl-heptosyl-kdo2-lipidA -> CMP + H+ + kdo-phospho-heptosyl-phospho-heptosyl-heptosyl-kdo2-lipidA  (cytosol)

13. rhamnosyltransferase I (LPS core biosynthesis), EC 2.4.1.-
   dTDP-L-rhamnose + kdo-phospho-heptosyl-phospho-heptosyl-heptosyl-kdo2-lipidA -> dTDP + H+ + inner core oligosaccharide lipid A (E coli)  (cytosol)

14. glucosyltransferase I (LPS core synthesis), EC 2.4.1.-
   inner core oligosaccharide lipid A (E coli) + UDPglucose -> glucosyl-inner core oligosaccharide lipid A + H+ + UDP  (cytosol)

15. galactosyltransferase I (LPS core synthesis), EC 2.4.1.-
   glucosyl-inner core oligosaccharide lipid A + UDPglucose -> galactosyl-glucosyl-inner core oligosaccharide lipid A + H+ + UDP  (cytosol)

16. glucosyltransferase II (LPS core synthesis), EC 2.4.1.-
   galactosyl-glucosyl-inner core oligosaccharide lipid A + UDPglucose -> glucosyl-galactosyl-glucosyl-inner core oligosaccharide lipid A + H+ + UDP  (cytosol)

17. glucosyltransferase III (LPS core synthesis), EC 2.4.1.-
   glucosyl-galactosyl-glucosyl-inner core oligosaccharide lipid A + UDPglucose -> glucosyl-glucosyl-galactosyl-glucosyl-inner core oligosaccharide lipid A + H+ + UDP  (cytosol)

18. heptosyltransferase IV (LPS core synthesis), EC 2.4.1.56
   ADP-L-glycero-D-manno-heptose + glucosyl-glucosyl-galactosyl-glucosyl-inner core oligosaccharide lipid A -> ADP + core oligosaccharide lipid A + H+  (cytosol)

19. 3-deoxy-D-manno-octulosonic acid transferase, EC 2.4.99.12
   CMP-3-deoxy-D-manno-octulosonate + 2,3,23-Tetrakis(beta-hydroxymyristoyl)-D-glucosaminyl-1,6-beta-D-glucosamine 1,4-bisphosphate -> CMP + H+ + KDO-lipid IV(A)  (cytosol)
   Genes: 556258.5.peg.742

20. sedoheptulose 7-phosphate isomerase (reversible), EC 5.3.1.-
   Sedoheptulose 7-phosphate <-> D-Glycero-D-manno-heptose 7-phosphate  (cytosol)

21. D-glycero-D-manno-heptose 7-phosphate kinase, EC 2.7.1.167, 2.7.7.70
   ATP + D-Glycero-D-manno-heptose 7-phosphate -> ADP + D-Glycero-D-manno-heptose 1,7-bisphosphate + H+  (cytosol)

22. D-glycero-D-manno-heptose 1,7-bisphosphate phosphatase, EC 3.1.3.82, 3.1.3.83
   D-Glycero-D-manno-heptose 1,7-bisphosphate + H2O -> D-Glycero-D-manno-heptose 1-phosphate + phosphate  (cytosol)

23. D-glycero-D-manno-hepose 1-phosphate adenyltransferase, EC 2.7.1.167, 2.7.7.70
   ATP + D-Glycero-D-manno-heptose 1-phosphate + H+ -> ADP-D-glycero-D-manno-heptose + Diphosphate  (cytosol)

24. ADP-D-glycero-D-manno-heptose epimerase, EC 5.1.3.20
   ADP-D-glycero-D-manno-heptose -> ADP-L-glycero-D-manno-heptose  (cytosol)

25. dTDP-4-dehydrorhamnose reductase, reversible, EC 1.1.1.133
   dTDP-4-dehydro-6-deoxy-L-mannose(2-) + H+ + NADPH <-> dTDP-L-rhamnose + NADP+  (cytosol)
   Genes: 556258.5.peg.2848 or 556258.5.peg.2870 or 556258.5.peg.3599

26. UDP-3-O-acetylglucosamine deacetylase, EC 3.5.1.108
   H2O + UDP-3-O-(3-hydroxytetradecanoyl)-N-acetylglucosamine -> Acetate + UDP-3-O-(3-hydroxytetradecanoyl)-D-glucosamine  (cytosol)

27. UDP-3-O-(3-hydroxymyristoyl)glucosamine acyltransferase, EC 2.3.1.191
   (R)-3-Hydroxytetradecanoyl-[acyl-carrier protein] + UDP-3-O-(3-hydroxytetradecanoyl)-D-glucosamine -> acyl carrier protein + H+ + UDP-2,3-bis(3-hydroxytetradecanoyl)glucosamine  (cytosol)
   Genes: 556258.5.peg.1722

28. Lipid A disaccaride synthase, EC 2.4.1.182
   2,3-Bis(3-hydroxytetradecanoyl)-beta-D-glucosaminyl 1-phosphate + UDP-2,3-bis(3-hydroxytetradecanoyl)glucosamine -> H+ + Lipid A Disaccharide + UDP  (cytosol)
   Genes: 556258.5.peg.3075

29. Tetraacyldisaccharide 4kinase, EC 2.7.1.130
   ATP + Lipid A Disaccharide -> ADP + H+ + 2,3,23-Tetrakis(beta-hydroxymyristoyl)-D-glucosaminyl-1,6-beta-D-glucosamine 1,4-bisphosphate  (cytosol)
   Genes: 556258.5.peg.3475

30. UDP-sugar hydrolase, EC 3.6.1.45
   H2O + UDP-2,3-bis(3-hydroxytetradecanoyl)glucosamine -> 2 H+ + 2,3-Bis(3-hydroxytetradecanoyl)-beta-D-glucosaminyl 1-phosphate + UMP  (cytosol)
   Genes: 556258.5.peg.2194